# Cardiolipin Biosynthesis CL(a-13:0/18:2(9Z,11Z)/a-21:0/i-15:0)[rac] (SMP0406506, PW418298)

Organism: Mus musculus
Category: Metabolite Pathway / Metabolic
Propagated by homology from PW358118

## Description
Cardiolipin (CL) is an important component of the inner mitochondrial membrane where it constitutes about 20% of the total lipid composition. It is essential for the optimal function of numerous enzymes that are involved in mitochondrial energy metabolism (Wikipedia). Cardiolipin biosynthesis occurs mainly in the mitochondria, but there also exists an alternative synthesis route for CDP-diacylglycerol that takes place in the endoplasmic reticulum. This second route may supplement this pathway. All membrane-localized enzymes are coloured dark green in the image. First, dihydroxyacetone phosphate (or glycerone phosphate) from glycolysis is used by the cytosolic enzyme glycerol-3-phosphate dehydrogenase [NAD(+)] to synthesize sn-glycerol 3-phosphate. Second, the mitochondrial outer membrane enzyme glycerol-3-phosphate acyltransferase esterifies an acyl-group to the sn-1 position of sn-glycerol 3-phosphate to form 1-acyl-sn-glycerol 3-phosphate (lysophosphatidic acid or LPA). Third, the enzyme 1-acyl-sn-glycerol-3-phosphate acyltransferase converts LPA into phosphatidic acid (PA or 1,2-diacyl-sn-glycerol 3-phosphate) by esterifying an acyl-group to the sn-2 position of the glycerol backbone. PA is then transferred to the inner mitochondrial membrane to continue cardiolipin synthesis. Fourth, magnesium-dependent phosphatidate cytidylyltransferase catalyzes the conversion of PA into CDP-diacylglycerol. Fifth, CDP-diacylglycerol--glycerol-3-phosphate 3-phosphatidyltransferase synthesizes phosphatidylglycerophosphate (PGP). Sixth, phosphatidylglycerophosphatase and protein-tyrosine phosphatase dephosphorylates PGP to form phosphatidylglycerol (PG). Last, cardiolipin synthase catalyzes the synthesis of cardiolipin by transferring a phosphatidyl group from a second CDP-diacylglycerol to PG. It requires a divalent metal cation cofactor.

## Reactions among these elements
1. Dihydroxyacetone phosphate + NADH => Glycerol 3-phosphate + NAD; enzyme: Glycerol-3-phosphate dehydrogenase [NAD(+)], cytoplasmic (Gpd1)
2. Anteisotridecanoyl-CoA + Glycerol 3-phosphate => Coenzyme A + LysoPA(a-13:0/0:0); enzyme: Glycerol-3-phosphate acyltransferase
3. LysoPA(a-13:0/0:0) + (9Z,11Z)-Octadecadienoyl-CoA => PA(a-13:0/18:2(9Z,11Z)) + Coenzyme A; enzyme: 1-Acyl-sn-glycerol-3-phosphate acyltransferase epsilon
4. Cytidine triphosphate + PA(a-13:0/18:2(9Z,11Z)) => Pyrophosphate + CDP-DG(a-13:0/18:2(9Z,11Z)); enzyme: Phosphatidate cytidylyltransferase 2
5. CDP-DG(a-13:0/18:2(9Z,11Z)) + Glycerol 3-phosphate => PGP(a-13:0/18:2(9Z,11Z)) + Cytidine monophosphate; enzyme: CDP-diacylglycerol--glycerol-3-phosphate 3-phosphatidyltransferase, mitochondrial

## Proteins
Glycerol-3-phosphate dehydrogenase [NAD(+)], cytoplasmic (Gpd1, P13707); Glycerol-3-phosphate dehydrogenase [NAD(+)], cytoplasmic (Gpd1, Q5DTS5); 1-Acyl-sn-glycerol-3-phosphate acyltransferase epsilon (Agpat5, Q9D1E8); 1-acyl-sn-glycerol-3-phosphate acyltransferase epsilon (Agpat5, Q8CGN6); Phosphatidate cytidylyltransferase 2 (Cds2, Q99L43); Phosphatidate cytidylyltransferase 2 (Cds2, Q6NSU1); CDP-diacylglycerol--glycerol-3-phosphate 3-phosphatidyltransferase, mitochondrial (Pgs1, Q8BHF7); CDP-diacylglycerol--glycerol-3-phosphate 3-phosphatidyltransferase, mitochondrial (Pgs1, Q8R4R7); Phosphatidylglycerophosphatase and protein-tyrosine phosphatase 1 (Ptpmt1, Q66GT5); Phosphatidylglycerophosphatase and protein-tyrosine phosphatase 1 (Ptpmt1, Q9D622); Glycerol-3-phosphate acyltransferase; Cardiolipin synthase

## Genes in the diagram
Gpam, Crls1

## Metabolites
(9Z,11Z)-Octadecadienoyl-CoA; Anteisotridecanoyl-CoA; CDP-DG(a-13:0/18:2(9Z,11Z)); CDP-DG(a-21:0/i-15:0); Coenzyme A; Cytidine monophosphate; Cytidine triphosphate; Dihydroxyacetone phosphate; Glycerol 3-phosphate; Hydrogen Ion; LysoPA(a-13:0/0:0); NAD; NADH; PA(a-13:0/18:2(9Z,11Z)); PG(16:0/16:0); PGP(a-13:0/18:2(9Z,11Z)); Phosphate; Pyrophosphate; Water

## References
PMID 3027100, PMID 3755721, PMID 3015943, PMID 1721057, PMID 16682971, PMID 16141072